A KEGG organism pathway
Organism: Streptococcus agalactiae CJB111 (Prokaryotes > Bacteria > Bacilli > Streptococcus)
Genes are placed on KEGG's reference pathway by orthology. The organism may not use every step.

[Reactions]
1-Hydroxymethylnaphthalene => 1-Naphthaldehyde. 1-Hydroxymethylnaphthalene + NAD+ <=> 1-Naphthaldehyde + NADH + H+ (R06917, EC 1.1.1.1). Catalysed by acetaldehyde dehydrogenase / alcohol dehydrogenase: adhE (ID870_09275); alcohol dehydrogenase, propanol-preferring: adhP (ID870_09270).
(2-Naphthyl)methanol => 2-Naphthaldehyde. (2-Naphthyl)methanol + NAD+ <=> 2-Naphthaldehyde + NADH + H+ (R06927, EC 1.1.1.1). Catalysed by acetaldehyde dehydrogenase / alcohol dehydrogenase: adhE; alcohol dehydrogenase, propanol-preferring: adhP.

This pathway is Naphthalene degradation - Streptococcus agalactiae CJB111.
KEGG pathway sagj00626
Class: Metabolism > Xenobiotics biodegradation and metabolism
